SGB_006 (petemeng/metagenomics-best-practices): vanillin and vanillate degradation I
Organism: an organism or community that the file does not name
3 reactions and 3 genes.

- H2O + NAD + Vanillin => 2 H+ + NADH + Vanillate in the cytosol. vanillin:NAD oxidoreductase (EC 1.2.1.67), encoded by SGB_006__k141_37182_3 or SGB_006__k141_39141_5 or SGB_006__k141_42288_2.
- NAD + D-glucose-6-phosphate => H+ + NADH + 6-phospho-D-glucono-1-5-lactone in the cytosol. G6PDH1 (EC 1.2.1.67), no gene assigned.
- H2O + NAD + Protocatechualdehyde <=> H+ + NADH + Protocatechuate in the cytosol. Vanillin: NAD oxidoreductase (34dhbald) (EC 1.2.1.67), encoded by SGB_006__k141_37182_3 or SGB_006__k141_39141_5 or SGB_006__k141_42288_2.